Amino sugar and nucleotide sugar metabolism - Acetobacter pasteurianus 386B
KEGG pathway apk00520
Organism: Acetobacter pasteurianus 386B (Prokaryotes > Bacteria > Alphaproteobacteria > Acetobacter)
Projected from a reference pathway through KEGG orthologs, so not all of it need apply to this organism.
Class: Metabolism > Glycan biosynthesis and metabolism

[UDP-MurNAc biosynthesis, Fru-6P => UDP-MurNAc (module M00995, complete in this genome)]
Step 1: D-Fructose 6-phosphate => D-Glucosamine 6-phosphate. L-Glutamine + D-Fructose 6-phosphate <=> L-Glutamate + D-Glucosamine 6-phosphate (R00768, EC 2.6.1.16). Catalysed by glutamine---fructose-6-phosphate transaminase (isomerizing): glmS (APA386B_546).
Step 2: D-Glucosamine 6-phosphate <=> alpha-D-Glucosamine 1-phosphate. alpha-D-Glucosamine 1-phosphate <=> D-Glucosamine 6-phosphate (R02060, EC 5.4.2.10). Catalysed by phosphoglucosamine mutase: glmM (APA386B_1420).
Step 3: alpha-D-Glucosamine 1-phosphate => N-Acetyl-alpha-D-glucosamine 1-phosphate. Acetyl-CoA + alpha-D-Glucosamine 1-phosphate <=> CoA + N-Acetyl-alpha-D-glucosamine 1-phosphate (R05332, EC 2.3.1.157). Catalysed by bifunctional UDP-N-acetylglucosamine pyrophosphorylase / glucosamine-1-phosphate N-acetyltransferase: glmU (APA386B_545).
Step 4: N-Acetyl-alpha-D-glucosamine 1-phosphate => UDP-N-acetyl-alpha-D-glucosamine. UTP + N-Acetyl-alpha-D-glucosamine 1-phosphate <=> Diphosphate + UDP-N-acetyl-alpha-D-glucosamine (R00416, EC 2.7.7.23). Catalysed by bifunctional UDP-N-acetylglucosamine pyrophosphorylase / glucosamine-1-phosphate N-acetyltransferase: glmU.
Step 5: UDP-N-acetyl-alpha-D-glucosamine => UDP-N-acetyl-3-(1-carboxyvinyl)-D-glucosamine. Phosphoenolpyruvate + UDP-N-acetyl-alpha-D-glucosamine <=> UDP-N-acetyl-3-(1-carboxyvinyl)-D-glucosamine + Orthophosphate (R00660, EC 2.5.1.7). Catalysed by UDP-N-acetylglucosamine 1-carboxyvinyltransferase: murA (APA386B_1871).
Step 6: UDP-N-acetyl-3-(1-carboxyvinyl)-D-glucosamine => UDP-N-acetylmuramate. UDP-N-acetylmuramate + NAD+ <=> UDP-N-acetyl-3-(1-carboxyvinyl)-D-glucosamine + NADH + H+ (R03191, EC 1.3.1.98). Catalysed by UDP-N-acetylmuramate dehydrogenase: murB (APA386B_805). Alternatively: UDP-N-acetylmuramate + NADP+ <=> UDP-N-acetyl-3-(1-carboxyvinyl)-D-glucosamine + NADPH + H+ (R03192, EC 1.3.1.98). Catalysed by UDP-N-acetylmuramate dehydrogenase: murB.

[GDP-Man biosynthesis, Fru-6P => GDP-Man (module M01000, complete in this genome)]
Step 1: D-Fructose 6-phosphate <=> D-Mannose 6-phosphate. D-Mannose 6-phosphate <=> D-Fructose 6-phosphate (R00772, EC 5.3.1.8). Catalysed by mannose-1-phosphate guanylyltransferase / mannose-6-phosphate isomerase: cpsB (APA386B_752).
Step 2: D-Mannose 6-phosphate <=> D-Mannose 1-phosphate (R01818, EC 5.4.2.8). Catalysed by phosphomannomutase: algC (APA386B_2639).
Step 3: D-Mannose 1-phosphate <=> GDP-mannose. GTP + D-Mannose 1-phosphate <=> Diphosphate + GDP-mannose (R00885, EC 2.7.7.13). Catalysed by mannose-1-phosphate guanylyltransferase / mannose-6-phosphate isomerase: cpsB.

[UDP-GlcA/GalA biosynthesis, UDP-Glc => UDP-GlcA => UDP-GalA (module M00999, complete in this genome)]
Step 1: UDP-glucose => UDP-glucuronate. UDP-glucose + H2O + 2 NAD+ <=> UDP-glucuronate + 2 NADH + 2 H+ (R00286, EC 1.1.1.22). Catalysed by UDPglucose 6-dehydrogenase: ugd (APA386B_703).
Step 2: UDP-glucuronate <=> UDP-D-galacturonate (R01385, EC 5.1.3.6). Catalysed by UDP-glucuronate 4-epimerase: APA386B_1216.

[UDP-Galf biosynthesis, UDP-Glc => UDP-Galf (module M01004, complete in this genome)]
Step 1: UDP-glucose <=> UDP-alpha-D-galactose (R00291, EC 5.1.3.2). Catalysed by UDP-glucose 4-epimerase: galE (APA386B_2364).
Step 2: UDP-alpha-D-galactose <=> UDP-alpha-D-galactofuranose (R00505, EC 5.4.99.9). Catalysed by UDP-galactopyranose mutase: glf (APA386B_690).

[UDP-Glc biosynthesis, Glc => UDP-Glc (module M00549, partly present)]
Step 1: alpha-D-Glucose => alpha-D-Glucose 6-phosphate. Reaction R01786 or R02189. No gene is listed for this step.
Step 2: alpha-D-Glucose 6-phosphate <=> D-Glucose 1-phosphate. D-Glucose 1-phosphate <=> alpha-D-Glucose 6-phosphate (R00959, EC 5.4.2.2). Catalysed by phosphoglucomutase: pgm (APA386B_513).
Step 3: D-Glucose 1-phosphate <=> UDP-glucose. UTP + D-Glucose 1-phosphate <=> Diphosphate + UDP-glucose (R00289, EC 2.7.7.9). Catalysed by UTP--glucose-1-phosphate uridylyltransferase: galU (APA386B_2638).

[Further reactions]
  1,6-Anhydro-N-acetyl-beta-muramate => N-Acetylmuramic acid 6-phosphate. ATP + 1,6-Anhydro-N-acetyl-beta-muramate + H2O <=> ADP + N-Acetylmuramic acid 6-phosphate (R12755, EC 2.7.1.170). Catalysed by anhydro-N-acetylmuramic acid kinase: anmK (APA386B_1039).
  N-Acetyl-D-glucosamine 6-phosphate => D-Glucosamine 6-phosphate. N-Acetyl-D-glucosamine 6-phosphate + H2O <=> D-Glucosamine 6-phosphate + Acetate (R02059, EC 3.5.1.25). Catalysed by N-acetylglucosamine-6-phosphate deacetylase: nagA (APA386B_1531).
  Chitobiose => N-Acetyl-D-glucosamine. Chitobiose + H2O <=> 2 N-Acetyl-D-glucosamine (R00022, EC 3.2.1.52). Catalysed by hexosaminidase: APA386B_1916.
  N-Acetylmuramic acid 6-phosphate <=> N-Acetyl-D-glucosamine 6-phosphate. (R)-Lactate + N-Acetyl-D-glucosamine 6-phosphate <=> N-Acetylmuramic acid 6-phosphate + H2O (R08555, EC 4.2.1.126). Catalysed by N-acetylmuramic acid 6-phosphate etherase: murQ (APA386B_1917).
  alpha-D-Glucose 6-phosphate <=> beta-D-Fructose 6-phosphate (R02740, EC 5.3.1.9). Catalysed by transaldolase / glucose-6-phosphate isomerase: tal (APA386B_1153).
  alpha-D-Glucose 6-phosphate <=> D-Fructose 6-phosphate (R13199, EC 5.3.1.9). Catalysed by transaldolase / glucose-6-phosphate isomerase: tal.
  UDP-L-arabinose <=> UDP-L-arabinofuranose (R09009, EC 5.4.99.9). Catalysed by UDP-galactopyranose mutase: glf.
  D-Fructose => D-Fructose 6-phosphate. ATP + D-Fructose <=> ADP + D-Fructose 6-phosphate (R00760, EC 2.7.1.4). Catalysed by fructokinase: glcK (APA386B_356).

[Modules complete in this genome]
  UDP-GlcNAc biosynthesis, prokaryotes, Fru-6P => UDP-GlcNAc (M00909)
  UDP-MurNAc biosynthesis, Fru-6P => UDP-MurNAc (M00995)
  UDP-GlcA/GalA biosynthesis, UDP-Glc => UDP-GlcA => UDP-GalA (M00999)
  UDP-Galf biosynthesis, UDP-Glc => UDP-Galf (M01004)
  GDP-Man biosynthesis, Fru-6P => GDP-Man (M01000)
